One subsystem of Path2Models BMID000000140355, a genome-scale metabolic model of Escherichia coli (strain SMS-3-5 / SECEC): 2 reactions and 10 genes.
The model assigns no subsystems; reactions are grouped by the KEGG pathway of their KEGG reaction, so a group may be only a fragment of its pathway. Arrows are two-way because the pipeline did not curate directions.

1. D-alanine:D-alanine ligase (ADP-forming), EC 6.3.2.4
   H(+) + D-alanyl-D-alanine + ADP + phosphate ⇌ 2 D-alanine zwitterion + ATP  (intracellular)
   Genes: EcSMS35_0097 or EcSMS35_0410 or MetaCyc_GHHB_97_MONOMER or MetaCyc_GHHB_408_MONOMER

2. alanine racemase, EC 5.1.1.1
   D-alanine zwitterion ⇌ L-alanine zwitterion  (intracellular)
   Genes: EcSMS35_1959 or EcSMS35_4514 or MetaCyc_GHHB_3090_MONOMER or MetaCyc_GHHB_3653_MONOMER or MetaCyc_GHHB_1957_MONOMER or MetaCyc_GHHB_4505_MONOMER

Subsystem: D-Alanine metabolism